Butanoate metabolism in Acinetobacter baumannii ABNIH5
Subsystem of AGORA2 Acinetobacter baumannii ABNIH5, a genome-scale metabolic model of Acinetobacter baumannii ABNIH5, version 2.01. It holds 12 reactions and 27 genes.

- Acetoacetyl-CoA + Acetate <-> Acetoacetate + Acetyl-CoA in the cytosol. Acetyl-CoA:acetoacetyl-CoA transferase, reversible (EC 2.8.3.8), encoded by Acinetobacter_baumannii_ABNIH5__.RAST.CDS.422 and unknown gene. MetaNetX MNXR340.
- (R)-Acetoin + CoA + NAD+ <-> Acetaldehyde + Acetyl-CoA + H+ + NADH in the cytosol. acetoin dehydrogenase complex (EC 2.3.1.190), encoded by Acinetobacter_baumannii_ABNIH5__.RAST.CDS.770 and (Acinetobacter_baumannii_ABNIH5__.RAST.CDS.455 or Acinetobacter_baumannii_ABNIH5__.RAST.CDS.772) and Acinetobacter_baumannii_ABNIH5__.RAST.CDS.771 and Acinetobacter_baumannii_ABNIH5__.RAST.CDS.454. MetaNetX MNXR9077.
- Acetate + Butanoyl-CoA <-> Acetyl-CoA + Butyrate in the cytosol. Acetyl-CoA:butyrate-CoA transferase, reversible (EC 2.8.3.8), encoded by unknown gene and Acinetobacter_baumannii_ABNIH5__.RAST.CDS.422. MetaNetX MNXR980.
- H+ + trans-Hex-2-enoyl-CoA + NADH <-> Hexanoyl-CoA (n-C6:0CoA) + NAD+ in the cytosol. acyl-CoA dehydrogenase (hexanoyl-CoA) (EC 1.3.8.1), encoded by Acinetobacter_baumannii_ABNIH5__.RAST.CDS.3379 or Acinetobacter_baumannii_ABNIH5__.RAST.CDS.3163 or Acinetobacter_baumannii_ABNIH5__.RAST.CDS.3809 or Acinetobacter_baumannii_ABNIH5__.RAST.CDS.693 or Acinetobacter_baumannii_ABNIH5__.RAST.CDS.3162 or Acinetobacter_baumannii_ABNIH5__.RAST.CDS.262 or Acinetobacter_baumannii_ABNIH5__.RAST.CDS.637. MetaNetX MNXR413.
- R R 2 3 Butanediol + NAD+ <-> (R)-Acetoin + H+ + NADH in the cytosol. R R butanediol dehydrogenase (EC 1.1.1.4), encoded by Acinetobacter_baumannii_ABNIH5__.RAST.CDS.452. MetaNetX MNXR79587.
- Hydroxymethylglutaryl-CoA -> Acetoacetate + Acetyl-CoA in the cytosol. Hydroxymethylglutaryl-CoA lyase (EC 4.1.3.4), encoded by Acinetobacter_baumannii_ABNIH5__.RAST.CDS.1240. MetaNetX MNXR2984.
- D-Malate + NAD+ -> CO2 + NADH + Pyruvate in the cytosol. malate decarboxylating oxidoreductase (decarboxylating) (EC 1.1.1.83), encoded by Acinetobacter_baumannii_ABNIH5__.RAST.CDS.2944 and Acinetobacter_baumannii_ABNIH5__.RAST.CDS.2944. MetaNetX MNXR3382.
- Acetoacetyl-CoA + H+ + NADPH -> (S)-3-hydroxybutanoyl-CoA(4-) + NADP+ in the cytosol. acetoacetyl-CoA reductase reversible, encoded by Acinetobacter_baumannii_ABNIH5__.RAST.CDS.723.
- (S)-3-hydroxybutanoyl-CoA(4-) <-> (R)-3-hydroxybutanoyl-CoA(4-) in the cytosol. (S)-3-Hydroxybutanoyl-coa[c] 3-epimerase (EC 5.1.2.3), encoded by Acinetobacter_baumannii_ABNIH5__.RAST.CDS.2838 or Acinetobacter_baumannii_ABNIH5__.RAST.CDS.588. MetaNetX MNXR6494.
- (S,S)-2,3-Butanediol + NAD+ <-> (S)-Acetoin + H+ + NADH in the cytosol. (S,S)-Butane-2,3-diol:NAD+ oxidoreductase (EC 1.1.1.76), encoded by Acinetobacter_baumannii_ABNIH5__.RAST.CDS.452 or Acinetobacter_baumannii_ABNIH5__.RAST.CDS.453. MetaNetX MNXR7182.
- crotonoyl-CoA(4-) + H+ + NADH <-> Butanoyl-CoA + NAD+ in the cytosol. acyl-CoA dehydrogenase (butanoyl-CoA) (EC 1.3.8.1), encoded by (Acinetobacter_baumannii_ABNIH5__.RAST.CDS.3163 or Acinetobacter_baumannii_ABNIH5__.RAST.CDS.3379 or Acinetobacter_baumannii_ABNIH5__.RAST.CDS.637 or Acinetobacter_baumannii_ABNIH5__.RAST.CDS.262 or Acinetobacter_baumannii_ABNIH5__.RAST.CDS.3162 or Acinetobacter_baumannii_ABNIH5__.RAST.CDS.3809 or Acinetobacter_baumannii_ABNIH5__.RAST.CDS.693) or (Acinetobacter_baumannii_ABNIH5__.RAST.CDS.720 or Acinetobacter_baumannii_ABNIH5__.RAST.CDS.731 or Acinetobacter_baumannii_ABNIH5__.RAST.CDS.3709 or Acinetobacter_baumannii_ABNIH5__.RAST.CDS.1735 or Acinetobacter_baumannii_ABNIH5__.RAST.CDS.3387 or Acinetobacter_baumannii_ABNIH5__.RAST.CDS.732). MetaNetX MNXR410.
- Butanoyl-CoA + FAD -> crotonoyl-CoA(4-) + FADH2 in the cytosol. acyl-CoA dehydrogenase (butanoyl-CoA), encoded by Acinetobacter_baumannii_ABNIH5__.RAST.CDS.1244.